A KEGG organism pathway
Organism: Streptomyces sp. fd1-xmd (Prokaryotes > Bacteria > Actinomycetota > Streptomyces)
Genes are placed on KEGG's reference pathway by orthology. The organism may not use every step.
Only part of this genome's gene assignments is listed here.

Genes
- B1K54_10730: phospho-N-acetylmuramoyl-pentapeptide-transferase [K01000; EC 2.7.8.13]

The pathway described above: Vancomycin resistance - Streptomyces sp. fd1-xmd
KEGG pathway stfd01502
Class: Human Diseases > Drug resistance: antimicrobial

Vancomycin (VCM) is a glycopeptide antibiotic agent that inhibits the synthesis of peptidolgycan in the production of bacterial cell walls. It is active in most Gram-positive bacteria and acts by binding to the D-Ala-D-Ala C-terminus of pentapeptide, thus blocking the addition of subunits to the peptidoglycan backbone. The resistance to VCM was first described among enterococci in the late 1980s in Europe. Subsequently, vancomycin-resistant enteococci (VRE) have been observed in many countries. The genes encoding resistance are carried on plasmids that can tranfer themselves from cell to cell and on tranponsons that can jump from plamids to the chromosome. Up to now, at least six resistance operon types are characterized, namely VanA, VanB, VanC, VanD, VanE and VanG. The VanA and VanB operons are detected on plasmids or in the chromosome, whereas the rest are found in the chromosome. In addition, Streptomyces, which is non-pathogenic, non-glycopeptide-producing actinomycete, also shows high-level resistance to VCM. In Streptomyces, novel genes (vanK and vanJ) are characterized with no counterparts found in the resistance clusters of pathogenic bacteria. The expression of vancomycin resistance pathway is induced by the VanS-VanR two component system, and D-Ala-D-Lac or D-Ala-D-Ser dipsipeptides are formed in place of D-Ala-D-Ala dipeptide. Thus, VCM cannot bind to pentadepsipeptide[D-Lac] or pentadepsipeptide[D-Ser]. The D-Ala-D-Lac variation shows high levels of resistance to VCM, especially in VanA type, wheras the D-Ala-D-Ser variation shows low levels of resistance. The modified pepidoglycan can interact with cross-linking enzymes (PBPs), thus cell wall is successfully formed.
